Citric acid cycle in Fusobacterium varium ATCC 27725
Subsystem of AGORA 1.03 Fusobacterium varium ATCC 27725, a genome-scale metabolic model of Fusobacterium varium ATCC 27725. It holds 12 reactions and 11 genes.

- CO2 + Reduced ferredoxin + Succinyl-CoA ⇌ 2-Oxoglutarate + CoA + Oxidized ferredoxin + H+ in the cytosol. 2-oxoglutarate synthase (rev), encoded by 469618.3.peg.386 and 469618.3.peg.387 and 469618.3.peg.388.
- ATP + Bicarbonate + pyruvate → ADP + H+ + Oxaloacetate + phosphate in the cytosol. pyruvate carboxylase (EC 6.4.1.1), encoded by 469618.3.peg.1301.
- Acetyl-CoA + H2O + Oxaloacetate → Citrate + CoA + H+ in the cytosol. citrate synthase (EC 2.3.3.1, 2.3.3.16, 2.3.3.3), no gene assigned.
- Citrate ⇌ Isocitrate in the cytosol. Aconitase (EC 4.2.1.3), no gene assigned.
- Isocitrate + NADP+ → 2-Oxoglutarate + CO2 + NADPH in the cytosol. Isocitrate Dehydrogenase (NADP), no gene assigned.
- Citrate → acetate + Oxaloacetate in the cytosol. Citrate Lyase (EC 4.1.3.6), encoded by (469618.3.peg.146 and 469618.3.peg.147 and 469618.3.peg.148) or (469618.3.peg.1715 and 469618.3.peg.1716).
- (S)-malate(2-) + NAD+ ⇌ H+ + NADH + Oxaloacetate in the cytosol. Malate Dehydrogenase (EC 1.1.1.299, 1.1.1.37), no gene assigned.
- FADH2 + Ubiquinone-8 ⇌ FAD + Ubiquinol-8 in the cytosol. succinate dehyrdogenase, no gene assigned.
- Fumarate + Ubiquinol-8 → Ubiquinone-8 + Succinate in the cytosol. fumarate reductase, no gene assigned.
- FAD + Succinate ⇌ FADH2 + Fumarate in the cytosol. succinate dehydrogenase (EC 1.3.5.1), no gene assigned.
- Fumarate + H2O ⇌ (S)-malate(2-) in the cytosol. Fumarase (EC 4.2.1.2), encoded by 469618.3.peg.834 or 469618.3.peg.835.
- Ubiquinone-8 + Succinate → Fumarate + Ubiquinol-8 in the cytosol. succinate dehydrogenase (irreversible), no gene assigned.